SRR22360818_bin.14 (ParkinsonLab/Chicken_microbiome): Transport, Outer Membrane Porin
Organism: an organism or community that the file does not name
4 reactions.
The model file names no subsystems; reactions are grouped by the subsystem or pathway that their identifiers have in BiGG, VMH, KEGG or MetaCyc, so a group may be only a fragment of its pathway.

1. (R)-Propane-1,2-diol transport via diffusion (extracellular to periplasm)
   (R)-1,2-Propanediol [cytosol] <=> (R)-1,2-Propanediol [extracellular space]
   MetaNetX MNXR94683

2. Dimethyl sulfoxide transport via diffusion (extracellular to periplasm)
   DMSO [cytosol] <=> DMSO [extracellular space]
   MetaNetX MNXR97533

3. Indole transport via diffusion (extracellular to periplasm)
   indol [cytosol] <=> indol [extracellular space]
   MetaNetX MNXR100836

4. vitamin B6 transport (Plasma membrane)
   Pyridoxol [extracellular space] <=> Pyridoxol [cytosol]
   MetaNetX MNXR103364